# Biosynthesis of secondary metabolites - Burkholderia mallei ATCC 23344 (part 1 of 3)
KEGG pathway bma01110
Organism: Burkholderia mallei ATCC 23344 (Prokaryotes > Bacteria > Betaproteobacteria > Burkholderia)
Projected from a reference pathway through KEGG orthologs, so not all of it need apply to this organism.
Class: Pathway map

[Heme biosynthesis, plants and bacteria, glutamate => heme (module M00121, complete in this genome)]
Step 1: L-Glutamate <=> L-Glutamyl-tRNA(Glu). tRNA(Glu) + L-Glutamate + ATP <=> L-Glutamyl-tRNA(Glu) + Diphosphate + AMP (R05578, EC 6.1.1.17). Catalysed by glutamyl-tRNA synthetase: gltX (BMA1600).
Step 2: L-Glutamyl-tRNA(Glu) <=> (S)-4-Amino-5-oxopentanoate. L-Glutamyl-tRNA(Glu) + NADPH + H+ <=> (S)-4-Amino-5-oxopentanoate + tRNA(Glu) + NADP+ (R04109, EC 1.2.1.70). Catalysed by glutamyl-tRNA reductase: hemA (BMAA0505).
Step 3: (S)-4-Amino-5-oxopentanoate <=> 5-Aminolevulinate. 5-Aminolevulinate <=> (S)-4-Amino-5-oxopentanoate (R02272, EC 5.4.3.8). Catalysed by glutamate-1-semialdehyde 2,1-aminomutase: hemL (BMA2142), BMAA1966.
Step 4: 5-Aminolevulinate <=> Porphobilinogen. 2 5-Aminolevulinate <=> Porphobilinogen + 2 H2O (R00036, EC 4.2.1.24). Catalysed by porphobilinogen synthase: hemB (BMA2601).
Step 5: Porphobilinogen <=> Hydroxymethylbilane. 4 Porphobilinogen + H2O <=> Hydroxymethylbilane + 4 Ammonia (R00084, EC 2.5.1.61). Catalysed by hydroxymethylbilane synthase: hemC (BMA0730).
Step 6: Hydroxymethylbilane <=> Uroporphyrinogen III. Hydroxymethylbilane <=> Uroporphyrinogen III + H2O (R03165, EC 4.2.1.75). Catalysed by uroporphyrinogen III methyltransferase / synthase: BMA0731.
Step 7: Uroporphyrinogen III <=> Coproporphyrinogen III. Uroporphyrinogen III <=> Coproporphyrinogen III + 4 CO2 (R03197, EC 4.1.1.37). Catalysed by uroporphyrinogen decarboxylase: hemE (BMA2962).
Step 8: Coproporphyrinogen III <=> Protoporphyrinogen IX. Coproporphyrinogen III + Oxygen <=> Protoporphyrinogen IX + 2 CO2 + 2 H2O (R03220, EC 1.3.3.3). Catalysed by coproporphyrinogen III oxidase: hemF (BMA1886). Alternatively: Coproporphyrinogen III + 2 S-Adenosyl-L-methionine <=> Protoporphyrinogen IX + 2 CO2 + 2 L-Methionine + 2 5'-Deoxyadenosine (R06895, EC 1.3.98.3). Catalysed by oxygen-independent coproporphyrinogen III oxidase: hemN-1 (BMA0618), hemN-2 (BMA2171).
Step 9: Protoporphyrinogen IX => Protoporphyrin. Protoporphyrinogen IX + 3 Oxygen <=> Protoporphyrin + 3 Hydrogen peroxide (R03222, EC 1.3.3.4). Catalysed by protoporphyrinogen/coproporphyrinogen III oxidase: BMAA1008. Alternatively: Protoporphyrinogen IX + 3 Acceptor <=> Protoporphyrin + 3 Reduced acceptor (R12605, EC 1.3.99.-). Catalysed by protoporphyrinogen IX oxidase: BMA2449.
Step 10: Protoporphyrin <=> Heme. Protoporphyrin + Fe2+ <=> Heme + 2 H+ (R00310, EC 4.98.1.1). Catalysed by protoporphyrin/coproporphyrin ferrochelatase: hemH (BMA2330).

[Valine/isoleucine biosynthesis, pyruvate => valine / 2-oxobutanoate => isoleucine (module M00019, complete in this genome)]
Step 1: Pyruvate <=> (S)-2-Acetolactate. (S)-2-Acetolactate + CO2 <=> 2 Pyruvate (R00226, EC 2.2.1.6). Catalysed by acetolactate synthase I/II/III large subunit: ilvB (BMA1848), BMA2989, BMAA0212, BMAA1330; acetolactate synthase I/III small subunit: ilvN (BMA1847).
Step 2: (S)-2-Acetolactate <=> 3-Hydroxy-3-methyl-2-oxobutanoic acid (R05071, EC 1.1.1.86). Catalysed by ketol-acid reductoisomerase: ilvC (BMA1846), BMAA1453.
Step 3: 3-Hydroxy-3-methyl-2-oxobutanoic acid <=> (R)-2,3-Dihydroxy-3-methylbutanoate. (R)-2,3-Dihydroxy-3-methylbutanoate + NADP+ <=> 3-Hydroxy-3-methyl-2-oxobutanoic acid + NADPH + H+ (R04440, EC 1.1.1.86). Catalysed by ketol-acid reductoisomerase: ilvC, BMAA1453.
Alternative to steps 2-3: (S)-2-Acetolactate => (R)-2,3-Dihydroxy-3-methylbutanoate. (R)-2,3-Dihydroxy-3-methylbutanoate + NADP+ <=> (S)-2-Acetolactate + NADPH + H+ (R04439, EC 1.1.1.86). Catalysed by ketol-acid reductoisomerase: ilvC, BMAA1453.
Step 4: (R)-2,3-Dihydroxy-3-methylbutanoate <=> 3-Methyl-2-oxobutanoic acid. (R)-2,3-Dihydroxy-3-methylbutanoate <=> 3-Methyl-2-oxobutanoic acid + H2O (R04441, EC 4.2.1.9). Catalysed by dihydroxy-acid dehydratase: ilvD (BMA0677).
Step 5: 3-Methyl-2-oxobutanoic acid <=> L-Valine. L-Valine + 2-Oxoglutarate <=> 3-Methyl-2-oxobutanoic acid + L-Glutamate (R01214, EC 2.6.1.42). Catalysed by branched-chain amino acid aminotransferase: ilvE (BMA0293).
Step 6: New starting compound: 2-Oxobutanoate <=> (S)-2-Aceto-2-hydroxybutanoate. Pyruvate + 2-Oxobutanoate <=> (S)-2-Aceto-2-hydroxybutanoate + CO2 (R08648, EC 2.2.1.6). Catalysed by acetolactate synthase I/II/III large subunit: ilvB, BMA2989, BMAA0212, BMAA1330; acetolactate synthase I/III small subunit: ilvN.
Step 7: (S)-2-Aceto-2-hydroxybutanoate <=> (R)-3-Hydroxy-3-methyl-2-oxopentanoate (R05069, EC 1.1.1.86). Catalysed by ketol-acid reductoisomerase: ilvC, BMAA1453.
Step 8: (R)-3-Hydroxy-3-methyl-2-oxopentanoate <=> (R)-2,3-Dihydroxy-3-methylpentanoate. (R)-2,3-Dihydroxy-3-methylpentanoate + NADP+ <=> (R)-3-Hydroxy-3-methyl-2-oxopentanoate + NADPH + H+ (R05068, EC 1.1.1.86). Catalysed by ketol-acid reductoisomerase: ilvC, BMAA1453.
Step 9: (R)-2,3-Dihydroxy-3-methylpentanoate <=> (S)-3-Methyl-2-oxopentanoic acid. (R)-2,3-Dihydroxy-3-methylpentanoate <=> (S)-3-Methyl-2-oxopentanoic acid + H2O (R05070, EC 4.2.1.9). Catalysed by dihydroxy-acid dehydratase: ilvD.
Step 10: (S)-3-Methyl-2-oxopentanoic acid <=> L-Isoleucine. L-Isoleucine + 2-Oxoglutarate <=> (S)-3-Methyl-2-oxopentanoic acid + L-Glutamate (R02199, EC 2.6.1.42). Catalysed by branched-chain amino acid aminotransferase: ilvE.

[Histidine biosynthesis, PRPP => histidine (module M00026, complete in this genome)]
Step 1: 5-Phospho-alpha-D-ribose 1-diphosphate <=> 1-(5-Phospho-D-ribosyl)-ATP. 1-(5-Phospho-D-ribosyl)-ATP + Diphosphate <=> ATP + 5-Phospho-alpha-D-ribose 1-diphosphate (R01071, EC 2.4.2.17). Catalysed by ATP phosphoribosyltransferase: hisG (BMA2715); ATP phosphoribosyltransferase regulatory subunit: hisZ (BMA1335).
Step 2: 1-(5-Phospho-D-ribosyl)-ATP <=> Phosphoribosyl-AMP. 1-(5-Phospho-D-ribosyl)-ATP + H2O <=> Phosphoribosyl-AMP + Diphosphate (R04035, EC 3.6.1.31). Catalysed by phosphoribosyl-ATP pyrophosphohydrolase: hisE (BMA2706).
Step 3: Phosphoribosyl-AMP <=> 5-(5-Phospho-D-ribosylaminoformimino)-1-(5-phosphoribosyl)-imidazole-4-carboxamide. Phosphoribosyl-AMP + H2O <=> 5-(5-Phospho-D-ribosylaminoformimino)-1-(5-phosphoribosyl)-imidazole-4-carboxamide (R04037, EC 3.5.4.19). Catalysed by phosphoribosyl-AMP cyclohydrolase: hisI (BMA2707).
Step 4: 5-(5-Phospho-D-ribosylaminoformimino)-1-(5-phosphoribosyl)-imidazole-4-carboxamide <=> N-(5'-Phospho-D-1'-ribulosylformimino)-5-amino-1-(5''-phospho-D-ribosyl)-4-imidazolecarboxamide (R04640, EC 5.3.1.16). Catalysed by phosphoribosylformimino-5-aminoimidazole carboxamide ribotide isomerase: hisA (BMA2709).
Step 5: N-(5'-Phospho-D-1'-ribulosylformimino)-5-amino-1-(5''-phospho-D-ribosyl)-4-imidazolecarboxamide <=> D-erythro-1-(Imidazol-4-yl)glycerol 3-phosphate. N-(5'-Phospho-D-1'-ribulosylformimino)-5-amino-1-(5''-phospho-D-ribosyl)-4-imidazolecarboxamide + L-Glutamine <=> D-erythro-1-(Imidazol-4-yl)glycerol 3-phosphate + 1-(5'-Phosphoribosyl)-5-amino-4-imidazolecarboxamide + L-Glutamate (R04558, EC 4.3.2.10). Catalysed by imidazole glycerol-phosphate synthase subunit HisF: hisF (BMA2708); imidazole glycerol-phosphate synthase subunit HisH: hisH (BMA2710).
Step 6: D-erythro-1-(Imidazol-4-yl)glycerol 3-phosphate <=> 3-(Imidazol-4-yl)-2-oxopropyl phosphate. D-erythro-1-(Imidazol-4-yl)glycerol 3-phosphate <=> 3-(Imidazol-4-yl)-2-oxopropyl phosphate + H2O (R03457, EC 4.2.1.19). Catalysed by imidazoleglycerol-phosphate dehydratase: hisB (BMA2712).
Step 7: 3-(Imidazol-4-yl)-2-oxopropyl phosphate <=> L-Histidinol phosphate. L-Histidinol phosphate + 2-Oxoglutarate <=> 3-(Imidazol-4-yl)-2-oxopropyl phosphate + L-Glutamate (R03243, EC 2.6.1.9). Catalysed by histidinol-phosphate aminotransferase: hisC-1 (BMA2713), hisC-2 (BMA3123).
Step 8: L-Histidinol phosphate <=> L-Histidinol. L-Histidinol phosphate + H2O <=> L-Histidinol + Orthophosphate (R03013, EC 3.1.3.15). Catalysed by histidinol-phosphatase: BMA2319.
Step 9: L-Histidinol <=> L-Histidinal. L-Histidinol + NAD+ <=> L-Histidinal + NADH + H+ (R03012, EC 1.1.1.23). Catalysed by histidinol dehydrogenase: hisD (BMA2714).
Step 10: L-Histidinal <=> L-Histidine. L-Histidinal + H2O + NAD+ <=> L-Histidine + NADH + H+ (R01163, EC 1.1.1.23). Catalysed by histidinol dehydrogenase: hisD.

[Ubiquinone biosynthesis, prokaryotes, chorismate (+ polyprenyl-PP) => ubiquinol (module M00117, complete in this genome)]
Step 1: Chorismate <=> 4-Hydroxybenzoate. 4-Hydroxybenzoate + Pyruvate <=> Chorismate (R01302, EC 4.1.3.40). Catalysed by chorismate lyase: BMA1946, BMAA0390.
Step 2: 4-Hydroxybenzoate + all-trans-Polyprenyl diphosphate <=> 4-Hydroxy-3-polyprenylbenzoate. all-trans-Polyprenyl diphosphate + 4-Hydroxybenzoate <=> 4-Hydroxy-3-polyprenylbenzoate + Diphosphate (R05000, EC 2.5.1.39). Catalysed by 4-hydroxybenzoate polyprenyltransferase: ubiA (BMA2396).
Step 3: 4-Hydroxy-3-polyprenylbenzoate <=> 2-Polyprenylphenol. 2-Polyprenylphenol + CO2 <=> 4-Hydroxy-3-polyprenylbenzoate (R04985, EC 4.1.1.98). Catalysed by 4-hydroxy-3-polyprenylbenzoate decarboxylase: BMA2151; flavin prenyltransferase: ubiX (BMAA0501).
Step 4: 2-Polyprenylphenol <=> 2-Polyprenyl-6-hydroxyphenol. 2-Polyprenylphenol + NADPH + H+ + Oxygen <=> 2-Polyprenyl-6-hydroxyphenol + NADP+ + H2O (R08768, EC 1.14.13.240). Catalysed by 2-polyprenylphenol 6-hydroxylase: BMAA0524.
Step 5: 2-Polyprenyl-6-hydroxyphenol <=> 2-Polyprenyl-6-methoxyphenol. 2-Polyprenyl-6-hydroxyphenol + S-Adenosyl-L-methionine <=> 2-Polyprenyl-6-methoxyphenol + S-Adenosyl-L-homocysteine (R08769, EC 2.1.1.222). Catalysed by 2-polyprenyl-6-hydroxyphenyl methylase / 3-demethylubiquinone-9 3-methyltransferase: ubiG (BMA0437).
Step 6: 2-Polyprenyl-6-methoxyphenol <=> 2-Methoxy-6-all-trans-polyprenyl-1,4-benzoquinol. 2-Polyprenyl-6-methoxyphenol + Oxygen <=> 2-Methoxy-6-all-trans-polyprenyl-1,4-benzoquinol + H2O (R12658, EC 1.14.13.-). Catalysed by 2-octaprenyl-6-methoxyphenol hydroxylase: ubiH (BMA2359).
Step 7: 2-Methoxy-6-all-trans-polyprenyl-1,4-benzoquinol <=> 5-Methoxy-2-methyl-3-(all-trans-polyprenyl)benzene-1,4-diol. S-Adenosyl-L-methionine + 2-Methoxy-6-all-trans-polyprenyl-1,4-benzoquinol <=> S-Adenosyl-L-homocysteine + 5-Methoxy-2-methyl-3-(all-trans-polyprenyl)benzene-1,4-diol (R09737, EC 2.1.1.201). Catalysed by demethylmenaquinone methyltransferase / 2-methoxy-6-polyprenyl-1,4-benzoquinol methylase: ubiE (BMA0186).
Step 8: 5-Methoxy-2-methyl-3-(all-trans-polyprenyl)benzene-1,4-diol <=> 3-Demethylubiquinol. 5-Methoxy-2-methyl-3-(all-trans-polyprenyl)benzene-1,4-diol + Reduced acceptor + Oxygen <=> 3-Demethylubiquinol + Acceptor + H2O (R12067, EC 1.14.99.60). Catalysed by 3-demethoxyubiquinol 3-hydroxylase: BMA2561.
Step 9: 3-Demethylubiquinol <=> Ubiquinol. S-Adenosyl-L-methionine + 3-Demethylubiquinol <=> S-Adenosyl-L-homocysteine + Ubiquinol (R12657, EC 2.1.1.64). Catalysed by 2-polyprenyl-6-hydroxyphenyl methylase / 3-demethylubiquinone-9 3-methyltransferase: ubiG.

[Shikimate pathway, phosphoenolpyruvate + erythrose-4P => chorismate (module M00022, complete in this genome)]
Step 1: Phosphoenolpyruvate + D-Erythrose 4-phosphate <=> 2-Dehydro-3-deoxy-D-arabino-heptonate 7-phosphate. Phosphoenolpyruvate + D-Erythrose 4-phosphate + H2O <=> 2-Dehydro-3-deoxy-D-arabino-heptonate 7-phosphate + Orthophosphate (R01826, EC 2.5.1.54). Catalysed by 3-deoxy-7-phosphoheptulonate synthase: BMA2339, BMAA0987.
Step 2: 2-Dehydro-3-deoxy-D-arabino-heptonate 7-phosphate <=> 3-Dehydroquinate. 2-Dehydro-3-deoxy-D-arabino-heptonate 7-phosphate <=> 3-Dehydroquinate + Orthophosphate (R03083, EC 4.2.3.4). Catalysed by 3-dehydroquinate synthase: aroB (BMA2746).
Step 3: 3-Dehydroquinate <=> 3-Dehydroshikimate. 3-Dehydroquinate <=> 3-Dehydroshikimate + H2O (R03084, EC 4.2.1.10). Catalysed by 3-dehydroquinate dehydratase II: aroQ-1 (BMA2500), aroQ-2 (BMAA0849).
Step 4: 3-Dehydroshikimate <=> Shikimate. Shikimate + NADP+ <=> 3-Dehydroshikimate + NADPH + H+ (R02413, EC 1.1.1.25). Catalysed by shikimate dehydrogenase: aroE (BMA2494).
Step 5: Shikimate <=> Shikimate 3-phosphate. ATP + Shikimate <=> ADP + Shikimate 3-phosphate (R02412, EC 2.7.1.71). Catalysed by shikimate kinase: aroK (BMA2747).
Step 6: Shikimate 3-phosphate <=> 5-O-(1-Carboxyvinyl)-3-phosphoshikimate. Phosphoenolpyruvate + Shikimate 3-phosphate <=> Orthophosphate + 5-O-(1-Carboxyvinyl)-3-phosphoshikimate (R03460, EC 2.5.1.19). Catalysed by 3-phosphoshikimate 1-carboxyvinyltransferase: BMA0235, BMA0430.
Step 7: 5-O-(1-Carboxyvinyl)-3-phosphoshikimate <=> Chorismate. 5-O-(1-Carboxyvinyl)-3-phosphoshikimate <=> Chorismate + Orthophosphate (R01714, EC 4.2.3.5). Catalysed by chorismate synthase: aroC (BMA0946).

[Tryptophan biosynthesis, chorismate => tryptophan (module M00023, complete in this genome)]
Step 1: Chorismate <=> Anthranilate. Chorismate + Ammonia <=> Anthranilate + Pyruvate + H2O (R00985, EC 4.1.3.27). Catalysed by anthranilate synthase component I: trpE (BMAA0533); anthranilate synthase component II: trpG (BMAA0532). Alternatively: Chorismate + L-Glutamine <=> Anthranilate + Pyruvate + L-Glutamate (R00986, EC 4.1.3.27). Catalysed by anthranilate synthase component I: trpE; anthranilate synthase component II: trpG.
Step 2: Anthranilate <=> N-(5-Phospho-D-ribosyl)anthranilate. N-(5-Phospho-D-ribosyl)anthranilate + Diphosphate <=> Anthranilate + 5-Phospho-alpha-D-ribose 1-diphosphate (R01073, EC 2.4.2.18). Catalysed by anthranilate phosphoribosyltransferase: trpD (BMAA0531).
Step 3: N-(5-Phospho-D-ribosyl)anthranilate <=> 1-(2-Carboxyphenylamino)-1-deoxy-D-ribulose 5-phosphate (R03509, EC 5.3.1.24). Catalysed by phosphoribosylanthranilate isomerase: trpF (BMAA1722).
Step 4: 1-(2-Carboxyphenylamino)-1-deoxy-D-ribulose 5-phosphate <=> Indoleglycerol phosphate. 1-(2-Carboxyphenylamino)-1-deoxy-D-ribulose 5-phosphate <=> Indoleglycerol phosphate + CO2 + H2O (R03508, EC 4.1.1.48). Catalysed by indole-3-glycerol phosphate synthase: trpC (BMAA0530).
Step 5: Indoleglycerol phosphate <=> L-Tryptophan. L-Serine + Indoleglycerol phosphate <=> L-Tryptophan + D-Glyceraldehyde 3-phosphate + H2O (R02722, EC 4.2.1.20). Catalysed by tryptophan synthase alpha chain: trpA (BMAA1719); tryptophan synthase beta chain: trpB (BMAA1721).

[Glyoxylate cycle (module M00012, complete in this genome)]
Step 1: Acetyl-CoA + Oxaloacetate <=> Citrate. Citrate + CoA <=> Acetyl-CoA + H2O + Oxaloacetate (R00351, EC 2.3.3.1, 2.3.3.5). Catalysed by citrate synthase: BMA2258, gltA (BMAA1744); 2-methylcitrate synthase: BMAA1869.
Step 2: Citrate <=> cis-Aconitate. Citrate <=> cis-Aconitate + H2O (R01325, EC 4.2.1.3). Catalysed by aconitate hydratase A / 2-methylisocitrate dehydratase: acnA (BMAA1755).
Step 3: cis-Aconitate <=> Isocitrate. Isocitrate <=> cis-Aconitate + H2O (R01900, EC 4.2.1.3). Catalysed by aconitate hydratase A / 2-methylisocitrate dehydratase: acnA.
Step 4: Isocitrate <=> Glyoxylate. Isocitrate <=> Succinate + Glyoxylate (R00479, EC 4.1.3.1). Catalysed by isocitrate/methylisocitrate lyase: aceA (BMA1586).
Step 5: Acetyl-CoA + Glyoxylate <=> (S)-Malate. (S)-Malate + CoA <=> Acetyl-CoA + H2O + Glyoxylate (R00472, EC 2.3.3.9). Catalysed by malate synthase: aceB (BMA1590).
Step 6: (S)-Malate <=> Oxaloacetate. (S)-Malate + NAD+ <=> Oxaloacetate + NADH + H+ (R00342, EC 1.1.1.37). Catalysed by malate dehydrogenase: mdh (BMAA1751).

[Threonine biosynthesis, aspartate => homoserine => threonine (module M00018, complete in this genome)]
Step 1: L-Aspartate <=> 4-Phospho-L-aspartate. ATP + L-Aspartate <=> ADP + 4-Phospho-L-aspartate (R00480, EC 2.7.2.4). Catalysed by aspartate kinase: BMA1652.
Step 2: 4-Phospho-L-aspartate <=> L-Aspartate 4-semialdehyde. L-Aspartate 4-semialdehyde + Orthophosphate + NADP+ <=> 4-Phospho-L-aspartate + NADPH + H+ (R02291, EC 1.2.1.11). Catalysed by aspartate-semialdehyde dehydrogenase: asd (BMAA1725).
Step 3: L-Aspartate 4-semialdehyde <=> L-Homoserine. L-Homoserine + NAD+ <=> L-Aspartate 4-semialdehyde + NADH + H+ (R01773, EC 1.1.1.3). Catalysed by homoserine dehydrogenase: hom (BMA1385). Alternatively: L-Homoserine + NADP+ <=> L-Aspartate 4-semialdehyde + NADPH + H+ (R01775, EC 1.1.1.3). Catalysed by homoserine dehydrogenase: hom.
Step 4: L-Homoserine <=> O-Phospho-L-homoserine. ATP + L-Homoserine <=> ADP + O-Phospho-L-homoserine (R01771, EC 2.7.1.39). Catalysed by homoserine kinase type II: thrB (BMAA0307).
Step 5: O-Phospho-L-homoserine <=> L-Threonine. O-Phospho-L-homoserine + H2O <=> L-Threonine + Orthophosphate (R01466, EC 4.2.3.1). Catalysed by threonine synthase: thrC (BMA1384).

[Pantothenate biosynthesis, valine/L-aspartate => pantothenate (module M00119, complete in this genome)]
Step 1: L-Valine <=> 3-Methyl-2-oxobutanoic acid. Reaction R01214 (ilvE), as in step 5 of module M00019.
Step 2: 3-Methyl-2-oxobutanoic acid <=> 2-Dehydropantoate. 5,10-Methylenetetrahydrofolate + 3-Methyl-2-oxobutanoic acid + H2O <=> Tetrahydrofolate + 2-Dehydropantoate (R01226, EC 2.1.2.11). Catalysed by 3-methyl-2-oxobutanoate hydroxymethyltransferase: panB (BMA2323).
Step 3: 2-Dehydropantoate <=> (R)-Pantoate. (R)-Pantoate + NADP+ <=> 2-Dehydropantoate + NADPH + H+ (R02472, EC 1.1.1.169). Catalysed by 2-dehydropantoate 2-reductase: panE-1 (BMA0348), panE-2 (BMA1471), panE-3 (BMA2264).
Step 4: New starting compound: L-Aspartate <=> beta-Alanine. L-Aspartate <=> beta-Alanine + CO2 (R00489, EC 4.1.1.11). Catalysed by aspartate 1-decarboxylase: panD (BMA0700).
Step 5: (R)-Pantoate + beta-Alanine <=> Pantothenate. ATP + (R)-Pantoate + beta-Alanine <=> AMP + Diphosphate + Pantothenate (R02473, EC 6.3.2.1). Catalysed by pantoate--beta-alanine ligase: panC (BMA0701).

[Leucine biosynthesis, 2-oxoisovalerate => 2-oxoisocaproate (module M00432, complete in this genome)]
Step 1: 3-Methyl-2-oxobutanoic acid + Acetyl-CoA <=> alpha-Isopropylmalate. alpha-Isopropylmalate + CoA <=> Acetyl-CoA + 3-Methyl-2-oxobutanoic acid + H2O (R01213, EC 2.3.3.13). Catalysed by 2-isopropylmalate synthase: leuA (BMA3135).
Step 2: alpha-Isopropylmalate <=> (2R,3S)-3-Isopropylmalate. alpha-Isopropylmalate <=> 2-Isopropylmaleate + H2O (R03968, EC 4.2.1.33). Catalysed by 3-isopropylmalate/(R)-2-methylmalate dehydratase large subunit: leuC (BMAA1729); 3-isopropylmalate/(R)-2-methylmalate dehydratase small subunit: leuD (BMAA1727). Then: (2R,3S)-3-Isopropylmalate <=> 2-Isopropylmaleate + H2O (R04001, EC 4.2.1.33). Catalysed by 3-isopropylmalate/(R)-2-methylmalate dehydratase large subunit: leuC; 3-isopropylmalate/(R)-2-methylmalate dehydratase small subunit: leuD.
Step 3: (2R,3S)-3-Isopropylmalate => 4-Methyl-2-oxopentanoate. (2R,3S)-3-Isopropylmalate + NAD+ <=> (2S)-2-Isopropyl-3-oxosuccinate + NADH + H+ (R04426, EC 1.1.1.85). Catalysed by 3-isopropylmalate dehydrogenase: leuB (BMAA1726). Then: 4-Methyl-2-oxopentanoate + CO2 <=> (2S)-2-Isopropyl-3-oxosuccinate (R01652). Non-enzymatic.

[dTDP-L-Rha biosynthesis, Glc-1P => dTDP-L-Rha (module M00793, complete in this genome)]
Step 1: D-Glucose 1-phosphate <=> dTDP-glucose. dTTP + D-Glucose 1-phosphate <=> Diphosphate + dTDP-glucose (R02328, EC 2.7.7.24). Catalysed by glucose-1-phosphate thymidylyltransferase: rfbA (BMA1989).
Step 2: dTDP-glucose <=> dTDP-4-oxo-6-deoxy-D-glucose. dTDP-glucose <=> dTDP-4-oxo-6-deoxy-D-glucose + H2O (R06513, EC 4.2.1.46). Catalysed by dTDP-glucose 4,6-dehydratase: rfbB (BMA1990).
Step 3: dTDP-4-oxo-6-deoxy-D-glucose <=> dTDP-4-dehydro-beta-L-rhamnose (R06514, EC 5.1.3.13). Catalysed by dTDP-4-dehydrorhamnose 3,5-epimerase: rfbC (BMA1988).
Step 4: dTDP-4-dehydro-beta-L-rhamnose <=> dTDP-L-rhamnose. dTDP-L-rhamnose + NADP+ <=> dTDP-4-dehydro-beta-L-rhamnose + NADPH + H+ (R02777, EC 1.1.1.133). Catalysed by dTDP-4-dehydrorhamnose reductase: rfbD (BMA1987).

[Phenylalanine biosynthesis, chorismate => phenylpyruvate => phenylalanine (module M00024, complete in this genome)]
Step 1: Chorismate <=> Prephenate (R01715, EC 5.4.99.5). Catalysed by chorismate mutase: BMA0480; chorismate mutase / prephenate dehydratase: BMA0432.
Step 2: Prephenate <=> Phenylpyruvate. Prephenate <=> Phenylpyruvate + H2O + CO2 (R01373, EC 4.2.1.51, 4.2.1.91). Catalysed by cyclohexadienyl dehydratase: pheC (BMA2961); chorismate mutase / prephenate dehydratase: BMA0432.
Step 3: Phenylpyruvate <=> L-Phenylalanine. L-Phenylalanine + 2-Oxoglutarate <=> Phenylpyruvate + L-Glutamate (R00694, EC 2.6.1.57, 2.6.1.9). Catalysed by histidinol-phosphate aminotransferase: hisC-1, hisC-2; aromatic-amino-acid transaminase: tyrB-1 (BMAA0667), tyrB-2 (BMAA0879).

[Riboflavin biosynthesis, plants and bacteria, GTP => riboflavin/FMN/FAD (module M00125, partly present)]
Step 1: GTP <=> 2,5-Diamino-6-(5-phospho-D-ribosylamino)pyrimidin-4(3H)-one. GTP + 4 H2O <=> Formate + 2,5-Diamino-6-(5-phospho-D-ribosylamino)pyrimidin-4(3H)-one + 2 Orthophosphate (R00425, EC 3.5.4.25). Catalysed by GTP cyclohydrolase II: toxB (BMAA1048), ribA (BMAA1349); 3,4-dihydroxy 2-butanone 4-phosphate synthase / GTP cyclohydrolase II: ribBA (BMA2145).
Step 2: 2,5-Diamino-6-(5-phospho-D-ribosylamino)pyrimidin-4(3H)-one <=> 5-Amino-6-(5'-phosphoribosylamino)uracil. 2,5-Diamino-6-(5-phospho-D-ribosylamino)pyrimidin-4(3H)-one + H2O <=> 5-Amino-6-(5'-phosphoribosylamino)uracil + Ammonia (R03459, EC 3.5.4.26). Catalysed by diaminohydroxyphosphoribosylaminopyrimidine deaminase / 5-amino-6-(5-phosphoribosylamino)uracil reductase: ribD (BMA2143).
Step 3: 5-Amino-6-(5'-phosphoribosylamino)uracil <=> 5-Amino-6-(5'-phospho-D-ribitylamino)uracil. 5-Amino-6-(5'-phospho-D-ribitylamino)uracil + NADP+ <=> 5-Amino-6-(5'-phosphoribosylamino)uracil + NADPH + H+ (R03458, EC 1.1.1.193). Catalysed by diaminohydroxyphosphoribosylaminopyrimidine deaminase / 5-amino-6-(5-phosphoribosylamino)uracil reductase: ribD.
Step 4: 5-Amino-6-(5'-phospho-D-ribitylamino)uracil <=> 5-Amino-6-(1-D-ribitylamino)uracil. Reaction R07280. No gene is listed for this step.
Step 5: New starting compound: D-Ribulose 5-phosphate <=> L-3,4-Dihydroxybutan-2-one 4-phosphate. D-Ribulose 5-phosphate <=> L-3,4-Dihydroxybutan-2-one 4-phosphate + Formate (R07281, EC 4.1.99.12). Catalysed by 3,4-dihydroxy 2-butanone 4-phosphate synthase: ribB (BMA0230); 3,4-dihydroxy 2-butanone 4-phosphate synthase / GTP cyclohydrolase II: ribBA.
Step 6: 5-Amino-6-(1-D-ribitylamino)uracil + L-3,4-Dihydroxybutan-2-one 4-phosphate <=> 6,7-Dimethyl-8-(D-ribityl)lumazine. 5-Amino-6-(1-D-ribitylamino)uracil + L-3,4-Dihydroxybutan-2-one 4-phosphate <=> 6,7-Dimethyl-8-(D-ribityl)lumazine + 2 H2O + Orthophosphate (R04457, EC 2.5.1.78). Catalysed by 6,7-dimethyl-8-ribityllumazine synthase: ribH (BMA2146).
Step 7: 6,7-Dimethyl-8-(D-ribityl)lumazine <=> Riboflavin. 2 6,7-Dimethyl-8-(D-ribityl)lumazine <=> Riboflavin + 5-Amino-6-(1-D-ribitylamino)uracil (R00066, EC 2.5.1.9). Catalysed by riboflavin synthase: ribE (BMA2144).
Step 8: Riboflavin <=> FMN. ATP + Riboflavin <=> ADP + FMN (R00549, EC 2.7.1.26). Catalysed by riboflavin kinase / FMN adenylyltransferase: ribF (BMA2241).
Step 9: FMN <=> FAD. ATP + FMN <=> Diphosphate + FAD (R00161, EC 2.7.7.2). Catalysed by riboflavin kinase / FMN adenylyltransferase: ribF.

[C5 isoprenoid biosynthesis, non-mevalonate pathway (module M00096, partly present)]
Step 1: D-Glyceraldehyde 3-phosphate + Pyruvate <=> 1-Deoxy-D-xylulose 5-phosphate. Pyruvate + D-Glyceraldehyde 3-phosphate <=> 1-Deoxy-D-xylulose 5-phosphate + CO2 (R05636, EC 2.2.1.7). Catalysed by 1-deoxy-D-xylulose-5-phosphate synthase: dxs (BMAA0330).
Step 2: 1-Deoxy-D-xylulose 5-phosphate <=> 2-C-Methyl-D-erythritol 4-phosphate. 2-C-Methyl-D-erythritol 4-phosphate + NADP+ <=> 1-Deoxy-D-xylulose 5-phosphate + NADPH + H+ (R05688, EC 1.1.1.267). Catalysed by 1-deoxy-D-xylulose-5-phosphate reductoisomerase: dxr (BMA1549).
Step 3: 2-C-Methyl-D-erythritol 4-phosphate <=> 4-(Cytidine 5'-diphospho)-2-C-methyl-D-erythritol. 2-C-Methyl-D-erythritol 4-phosphate + CTP <=> 4-(Cytidine 5'-diphospho)-2-C-methyl-D-erythritol + Diphosphate (R05633, EC 2.7.7.60). Catalysed by 2-C-methyl-D-erythritol 4-phosphate cytidylyltransferase: ispD (BMA1490).
Step 4: 4-(Cytidine 5'-diphospho)-2-C-methyl-D-erythritol <=> 2-Phospho-4-(cytidine 5'-diphospho)-2-C-methyl-D-erythritol. 4-(Cytidine 5'-diphospho)-2-C-methyl-D-erythritol + ATP <=> 2-Phospho-4-(cytidine 5'-diphospho)-2-C-methyl-D-erythritol + ADP (R05634, EC 2.7.1.148). Catalysed by 4-diphosphocytidyl-2-C-methyl-D-erythritol kinase: ispE (BMA3118).
Step 5: 2-Phospho-4-(cytidine 5'-diphospho)-2-C-methyl-D-erythritol <=> 2-C-Methyl-D-erythritol 2,4-cyclodiphosphate. 2-Phospho-4-(cytidine 5'-diphospho)-2-C-methyl-D-erythritol <=> 2-C-Methyl-D-erythritol 2,4-cyclodiphosphate + CMP (R05637, EC 4.6.1.12). Catalysed by 2-C-methyl-D-erythritol 2,4-cyclodiphosphate synthase: ispF (BMA1489).
Step 6: 2-C-Methyl-D-erythritol 2,4-cyclodiphosphate <=> 1-Hydroxy-2-methyl-2-butenyl 4-diphosphate. 2-C-Methyl-D-erythritol 2,4-cyclodiphosphate + 2 Reduced ferredoxin <=> 1-Hydroxy-2-methyl-2-butenyl 4-diphosphate + H2O + 2 Oxidized ferredoxin (R08689, EC 1.17.7.1). Catalysed by (E)-4-hydroxy-3-methylbut-2-enyl-diphosphate synthase: ispG (BMA1345). Alternatively: 1-Hydroxy-2-methyl-2-butenyl 4-diphosphate + H2O + Oxidized flavodoxin <=> 2-C-Methyl-D-erythritol 2,4-cyclodiphosphate + Reduced flavodoxin (R10859, EC 1.17.7.3). Catalysed by (E)-4-hydroxy-3-methylbut-2-enyl-diphosphate synthase: ispG.
Step 7: 1-Hydroxy-2-methyl-2-butenyl 4-diphosphate <=> Isopentenyl diphosphate. 1-Hydroxy-2-methyl-2-butenyl 4-diphosphate + 2 Reduced ferredoxin + 2 H+ <=> Isopentenyl diphosphate + 2 Oxidized ferredoxin + H2O (R05884, EC 1.17.7.4). Catalysed by 4-hydroxy-3-methylbut-2-en-1-yl diphosphate reductase: ispH-2 (BMA2228), ispH-1 (BMAA1962).
Step 8: Isopentenyl diphosphate <=> Dimethylallyl diphosphate. Reaction R01123. No gene is listed for this step.

[Ubiquinone biosynthesis, O2-independent, prokaryotes, chorismate (+ polyprenyl-PP) => ubiquinol (module M00989, partly present)]
Step 1: Chorismate <=> 4-Hydroxybenzoate. Reaction R01302 (BMA1946, BMAA0390), as in step 1 of module M00117.
Step 2: 4-Hydroxybenzoate + all-trans-Polyprenyl diphosphate <=> 4-Hydroxy-3-polyprenylbenzoate. Reaction R05000 (ubiA), as in step 2 of module M00117.
Step 3: 4-Hydroxy-3-polyprenylbenzoate <=> 2-Polyprenylphenol. Reaction R04985 (BMA2151, ubiX), as in step 3 of module M00117.
Step 4: 2-Polyprenylphenol <=> 2-Polyprenyl-6-hydroxyphenol. 2-Polyprenylphenol + Prephenate + Acceptor <=> 2-Polyprenyl-6-hydroxyphenol + Phenylpyruvate + CO2 + Reduced acceptor (R13439, EC 1.97.1.15). Catalysed by 2-(all-trans-polyprenyl)phenol 6-hydroxylase (prephenate) UbiU: BMA0623; 2-(all-trans-polyprenyl)phenol 6-hydroxylase (prephenate) UbiV: BMA0624.
Step 5: 2-Polyprenyl-6-hydroxyphenol <=> 2-Polyprenyl-6-methoxyphenol. Reaction R08769 (ubiG), as in step 5 of module M00117.
Step 6: 2-Polyprenyl-6-methoxyphenol <=> 2-Methoxy-6-all-trans-polyprenyl-1,4-benzoquinol. 2-Polyprenyl-6-methoxyphenol + Prephenate + Acceptor <=> 2-Methoxy-6-all-trans-polyprenyl-1,4-benzoquinol + Phenylpyruvate + CO2 + Reduced acceptor (R13440, EC 1.97.1.15). Catalysed by 2-(all-trans-polyprenyl)phenol 6-hydroxylase (prephenate) UbiU: BMA0623; 2-(all-trans-polyprenyl)phenol 6-hydroxylase (prephenate) UbiV: BMA0624.
Step 7: 2-Methoxy-6-all-trans-polyprenyl-1,4-benzoquinol <=> 5-Methoxy-2-methyl-3-(all-trans-polyprenyl)benzene-1,4-diol. Reaction R09737 (ubiE), as in step 7 of module M00117.
Step 8: 5-Methoxy-2-methyl-3-(all-trans-polyprenyl)benzene-1,4-diol <=> 3-Demethylubiquinol. 5-Methoxy-2-methyl-3-(all-trans-polyprenyl)benzene-1,4-diol + Prephenate + Acceptor <=> 3-Demethylubiquinol + Phenylpyruvate + CO2 + Reduced acceptor (R13441, EC 1.97.1.15). Catalysed by 2-(all-trans-polyprenyl)phenol 6-hydroxylase (prephenate) UbiU: BMA0623; 2-(all-trans-polyprenyl)phenol 6-hydroxylase (prephenate) UbiV: BMA0624.
